Lahtvee2016 - Automatically generated model for S. cerevisiae - temp38_1 (BioModels MODEL1511100028): Arginine metabolism
Organism: Saccharomyces cerevisiae
12 reactions.

- 2 ATP + L-glutamine + CO2 + 2 H2O => 2 ADP + L-glutamate + carbamoyl phosphate + phosphate in the cytosol. Carbamoyl-phosphate synthase arginine-specific large chain (EC 6.3.5.5), no gene assigned.
- L-ornithine + carbamoyl phosphate => L-citrulline + phosphate in the cytosol. Ornithine carbamoyltransferase (EC 2.1.3.3), no gene assigned.
- ATP + L-aspartate + L-citrulline <=> AMP + N-(L-arginino)succinate + diphosphate in the cytosol. Argininosuccinate synthase (EC 6.3.4.5), no gene assigned.
- N-(L-arginino)succinate <=> fumarate + L-arginine in the cytosol. Argininosuccinate lyase (EC 4.3.2.1), no gene assigned.
- L-arginine + H2O => L-ornithine + urea in the cytosol. Arginase (EC 3.5.3.1), no gene assigned.
- L-ornithine + 2-oxoglutarate => L-glutamate 5-semialdehyde + L-glutamate in the cytosol. Ornithine aminotransferase (EC 2.6.1.13), no gene assigned.
- L-ornithine => putrescine + CO2 in the cytosol. Ornithine decarboxylase (EC 4.1.1.17), no gene assigned.
- acetyl-CoA + L-glutamate => CoA + N-acetyl-L-glutamate in the mitochondria. Amino-acid acetyltransferase (EC 2.3.1.1), no gene assigned.
- ATP + N-acetyl-L-glutamate => ADP + N-acetyl-L-gamma-glutamyl phosphate in the mitochondria. Acetylglutamate kinase (EC 2.7.2.8), no gene assigned.
- NADPH + N-acetyl-L-gamma-glutamyl phosphate => NADP(+) + N-acetyl-L-glutamate 5-semialdehyde + phosphate in the mitochondria. N-acetyl-gamma-glutamyl-phosphate reductase (EC 1.2.1.38), no gene assigned.
- L-glutamate + N-acetyl-L-glutamate 5-semialdehyde => 2-oxoglutarate + N2-acetyl-L-ornithine in the mitochondria. Acetylornithine aminotransferase, mitochondrial (EC 2.6.1.11), no gene assigned.
- L-glutamate + N2-acetyl-L-ornithine => L-ornithine + N-acetyl-L-glutamate in the mitochondria. Glutamate N-acetyltransferase (EC 2.3.1.35), no gene assigned.